Cardiolipin Biosynthesis CL(13:0/a-15:0/17:0/23:0) (SMP0196473)

Organism: Homo sapiens
Category: Metabolite Pathway / Metabolic

Description:
Cardiolipin (CL) is an important component of the inner mitochondrial membrane where it constitutes about 20% of the total lipid composition. It is essential for the optimal function of numerous enzymes that are involved in mitochondrial energy metabolism (Wikipedia). Cardiolipin biosynthesis occurs mainly in the mitochondria, but there also exists an alternative synthesis route for CDP-diacylglycerol that takes place in the endoplasmic reticulum. This second route may supplement this pathway. All membrane-localized enzymes are coloured dark green in the image. First, dihydroxyacetone phosphate (or glycerone phosphate) from glycolysis is used by the cytosolic enzyme glycerol-3-phosphate dehydrogenase [NAD(+)] to synthesize sn-glycerol 3-phosphate. Second, the mitochondrial outer membrane enzyme glycerol-3-phosphate acyltransferase esterifies an acyl-group to the sn-1 position of sn-glycerol 3-phosphate to form 1-acyl-sn-glycerol 3-phosphate (lysophosphatidic acid or LPA). Third, the enzyme 1-acyl-sn-glycerol-3-phosphate acyltransferase converts LPA into phosphatidic acid (PA or 1,2-diacyl-sn-glycerol 3-phosphate) by esterifying an acyl-group to the sn-2 position of the glycerol backbone. PA is then transferred to the inner mitochondrial membrane to continue cardiolipin synthesis. Fourth, magnesium-dependent phosphatidate cytidylyltransferase catalyzes the conversion of PA into CDP-diacylglycerol. Fifth, CDP-diacylglycerol--glycerol-3-phosphate 3-phosphatidyltransferase synthesizes phosphatidylglycerophosphate (PGP). Sixth, phosphatidylglycerophosphatase and protein-tyrosine phosphatase dephosphorylates PGP to form phosphatidylglycerol (PG). Last, cardiolipin synthase catalyzes the synthesis of cardiolipin by transferring a phosphatidyl group from a second CDP-diacylglycerol to PG. It requires a divalent metal cation cofactor.

References:
PMID 16678169, PMID 21173190, PMID 22409430, PMID 18238778, PMID 24549054, PMID 7772607, PMID 14702039, PMID 17974005